Path2Models BMID000000141751: Reactions with no subsystem (part 4 of 4)
Organism: Propionibacterium acnes (strain SK137)
584 reactions and 333 genes.

425. 2'-Deoxyribonucleoside diphosphate:oxidized-thioredoxin 2'-oxidoreductase, EC 1.17.4.1
   thioredoxin + ribonucleoside diphosphate <=> thioredoxin disulfide + H2O + 2'-deoxyribonucleoside diphosphate  (intracellular)
   Genes: MetaCyc_GHRZ_1075_MONOMER or MetaCyc_GHRZ_2160_MONOMER or MetaCyc_GHRZ_2161_MONOMER
   KEGG R04294

426. MNXR63920_i, EC 2.4.1.129
   H(+) + a peptidoglycan dimer (meso-diaminopimelate containing) + Undecaprenyl diphosphate <=> 2 N-acetylmuramoyl-L-alanyl-D-glutamyl-meso-2,6-diaminopimelyl-D-alanyl-D-alanine-diphosphoundecaprenyl-N-acetylglucosamine  (intracellular)
   Genes: MetaCyc_GHRZ_812_MONOMER

427. R07465
   2-iminoacetate + C15815 + L-tyrosine zwitterion <=> 4-methyl-5-(2-phosphonatooxyethyl)thiazole(2-)  (intracellular)
   Genes: HMPREF0675_3567
   KEGG R07465

428. R07464
   4-methyl-5-(2-phosphonatooxyethyl)thiazole(2-) <=> C15815 + 1-deoxy-D-xylulose 5-phosphate(2-) + L-tyrosine zwitterion  (intracellular)
   Genes: HMPREF0675_3567
   KEGG R07464

429. MNXR57496_i, EC 1.11.1.11
   H(+) + ascorbate + L-dehydroascorbate <=> 2 Ascorbate radical  (intracellular)

430. MNXR56782_i, EC 1.11.1.11
   2 H2O + 2 Ascorbate radical <=> 2 H(+) + 2 ascorbate + hydrogen peroxide  (intracellular)

431. MNXR22154_i, EC 1.11.1.11
   H(+) + 2 ascorbate + hydrogen peroxide <=> ascorbate + 2 H2O + L-dehydroascorbate  (intracellular)

432. MNXR22392_i
   H(+) + H2O + L-dehydroascorbate <=> dehydroascorbate (bicyclic form)  (intracellular)

433. MNXR22393_i
   3 H(+) + L-threonate + oxalate(2-) <=> hydrogen peroxide + dehydroascorbate (bicyclic form)  (intracellular)

434. MNXR22397_i
   3 H(+) + cyclic-2,3-O-oxalyl-L-threonate <=> dehydroascorbate (bicyclic form)  (intracellular)

435. MNXR22391_i
   H(+) + 2,3-diketogulonate <=> dehydroascorbate (bicyclic form)  (intracellular)

436. MNXR52112_i, EC 1.3.5.4
   succinate(2-) + a menaquinone <=> a menaquinol + fumarate(2-)  (intracellular)
   Genes: MetaCyc_GHRZ_1479_MONOMER

437. MNXR63934_i, EC 1.3.5.3
   protoporphyrinogen(2-) + 3 a menaquinone <=> 3 a menaquinol + Protoporphyrin  (intracellular)

438. MNXR52452_i, EC 1.1.5.4
   a menaquinol + oxaloacetate <=> a menaquinone + (S)-malate  (intracellular)

439. MNXR52032_i, EC 1.8.5.3
   H2O + dimethyl sulfide + a menaquinone <=> a menaquinol + dimethyl sulfoxide  (intracellular)
   Genes: MetaCyc_GHRZ_559_MONOMER

440. MNXR22505_i, EC 4.3.2.1
   L-canavanine + fumarate(2-) <=> canavaninosuccinate  (intracellular)
   Genes: MetaCyc_GHRZ_1380_MONOMER

441. MNXR63861_i, EC 2.8.3.-
   propionate + succinyl-CoA <=> succinate(2-) + propanoyl-CoA  (intracellular)
   Genes: MetaCyc_GHRZ_2102_MONOMER

442. MNXR61491_i, EC 2.1.3.1
   pyruvate + (S)-methylmalonyl-CoA <=> oxaloacetate + propanoyl-CoA  (intracellular)
   Genes: MetaCyc_GHRZ_2057_MONOMER or MetaCyc_GHRZ_2058_MONOMER

443. MNXR62028_i, EC 2.3.1.9
   CoA + 2-methylacetoacetyl-CoA(4-) <=> acetyl-CoA(4-) + propanoyl-CoA  (intracellular)

444. MNXR55229_i
   3 H(+) + acetyl-CoA(4-) + 3-hydroxyadipyl-CoA <=> CoA + 2-[(1R,6S)-1,6-dihydroxycyclohexa-2,4-dien-1-yl]acetyl-coA + 2 H2O  (intracellular)
   Genes: MetaCyc_GHRZ_1940_MONOMER

445. MNXR63950_i, EC 2.3.1.16, 2.3.1.n11
   CoA + 3-oxo-5,6-dehydrosuberyl-CoA <=> acetyl-CoA(4-) + 2,3-dehydroadipyl-CoA  (intracellular)

446. MNXR63951_i, EC 4.2.1.17
   H2O + 2,3-dehydroadipyl-CoA <=> 3-hydroxyadipyl-CoA  (intracellular)
   Genes: MetaCyc_GHRZ_1940_MONOMER

447. MNXR63213_i, EC 2.3.1.174
   CoA + 3-oxoadipyl-CoA(5-) <=> acetyl-CoA(4-) + succinyl-CoA  (intracellular)

448. MNXR64196_i, EC 2.3.1.117
   H2O + (S)-2,3,4,5-tetrahydrodipicolinate(2-) + succinyl-CoA <=> CoA + L-2-succinylamino-6-oxoheptanedioate(3-)  (intracellular)
   Genes: MetaCyc_GHRZ_689_MONOMER

449. MNXR62033_i, EC 5.4.99.2
   (R)-methylmalonyl-CoA <=> succinyl-CoA  (intracellular)
   Genes: MetaCyc_GHRZ_652_MONOMER or MetaCyc_GHRZ_653_MONOMER

450. MNXR64155_i, EC 2.8.3.5
   acetoacetate + succinyl-CoA <=> succinate(2-) + acetoacetyl-CoA  (intracellular)

451. MNXR64187_i, EC 6.2.1.5
   ADP + phosphate + succinyl-CoA <=> CoA + succinate(2-) + ATP  (intracellular)
   Genes: MetaCyc_GHRZ_1794_MONOMER or MetaCyc_GHRZ_1793_MONOMER

452. R09093
   (6R)-5,10-methylenetetrahydrofolate + H2O <=> formaldehyde + (6S)-5,6,7,8-tetrahydrofolate  (intracellular)
   KEGG R09093

453. methanol:hydrogen-peroxide oxidoreductase, EC 1.11.1.21, 1.11.1.6, 1.11.1.7
   2 H2O + formaldehyde <=> methanol + hydrogen peroxide  (intracellular)
   Genes: HMPREF0675_3100
   KEGG R00602

454. MNXR62026_i, EC 2.1.2.9
   (6S)-5,6,7,8-tetrahydrofolate + N-formylmethionyl-tRNA(fMet) <=> 10-formyltetrahydrofolate(2-) + L-methionyl-tRNA(fMet)  (intracellular)
   Genes: MetaCyc_GHRZ_1247_MONOMER

455. MNXR444_i, EC 4.2.1.3
   H2O + cis-aconitate(3-) <=> D-threo-isocitrate(3-)  (intracellular)
   Genes: MetaCyc_GHRZ_1111_MONOMER

456. RXN-14047
   citrate <=> D-threo-isocitrate(3-)  (intracellular)
   Genes: MetaCyc_GHRZ_1111_MONOMER

457. MNXR49832_i, EC 2.8.1.7
   L-cysteine zwitterion + a [ThiI sulfur-carrier protein]-L-cysteine <=> a [ThiI sulfur-carrier protein]-S-sulfanylcysteine + L-alanine zwitterion  (intracellular)
   Genes: MetaCyc_GHRZ_1599_MONOMER

458. MNXR24016_i
   a ThiI sulfur-carrier protein + AMP + a thiocarboxy-adenylated-[ThiS-Protein] <=> a [ThiI sulfur-carrier protein]-S-sulfanylcysteine + a carboxy-adenylated-[ThiS sulfur-carrier protein]  (intracellular)

459. MNXR63856_i
   sn-glycerol 1-phosphate(2-) + a diacylglycerol prolipoprotein <=> a prolipoprotein + sn-glycerol 3-phosphate(2-)  (intracellular)
   Genes: MetaCyc_GHRZ_1185_MONOMER

460. MNXR61799_i, EC 3.4.23.36
   a prolipoprotein + H2O <=> a cleaved lipoprotein signal peptide + lipoprotein  (intracellular)
   Genes: MetaCyc_GHRZ_827_MONOMER

461. MNXR61965_i, EC 5.3.1.12
   keto-D-fructuronate <=> D-glucuronate  (intracellular)
   Genes: MetaCyc_GHRZ_2387_MONOMER

462. MNXR61487_i, EC 2.1.1.63
   a DNA containing 6-O-methylguanine + peptidyl-cysteine <=> DNA (without 6-O-methylguanine) + a protein-S-methyl-L-cysteine  (intracellular)
   Genes: MetaCyc_GHRZ_770_MONOMER

463. GTP 7,8-8,9-dihydrolase, EC 3.5.4.16
   H2O + GTP <=> H(+) + formate + 7,8-dihydroneopterin 3'-triphosphate(4-)  (intracellular)
   Genes: MetaCyc_GHRZ_306_MONOMER
   KEGG R00424

464. MNXR22800_i
   2 a biotinylated [BCCP monomer] <=> a biotinylated [BCCP dimer]  (intracellular)

465. 3-isopropylmalate dehydratase, EC 4.2.1.33
   (2S)-2-isopropylmalate(2-) <=> (2R,3S)-3-isopropylmalate(2-)  (intracellular)
   Genes: HMPREF0675_4408 or HMPREF0675_4409 or HMPREF0675_4407 or MetaCyc_GHRZ_1397_MONOMER or MetaCyc_GHRZ_1398_MONOMER
   KEGG R10170

466. MNXR24434_i, EC 3.1.3.12
   trehalose-trans-methoxy-mono-mycolate + phosphate <=> 6-O-trans-methoxy-mycolyl-trehalose-6-phosphate + H2O  (intracellular)
   Genes: MetaCyc_GHRZ_1011_MONOMER

467. MNXR63669_i, EC 2.4.1.25
   limit dextrin <=> a limit dextrin with short branches  (intracellular)
   Genes: MetaCyc_GHRZ_1719_MONOMER

468. MNXR19762_i, EC 3.2.1.33
   beta-D-glucose + a debranched limit dextrin <=> a limit dextrin with short branches + H2O  (intracellular)

469. MNXR24433_i, EC 3.1.3.12
   trehalose-cis-methoxy-mono-mycolate + phosphate <=> 6-O-cis-methoxy-mycolyl-trehalose-6-phosphate + H2O  (intracellular)
   Genes: MetaCyc_GHRZ_1011_MONOMER

470. MNXR24436_i, EC 3.1.3.12
   trehalose-trans-keto-mono-mycolate + phosphate <=> 6-O-trans-keto-mycolyl-trehalose-6-phosphate + H2O  (intracellular)
   Genes: MetaCyc_GHRZ_1011_MONOMER

471. MNXR24432_i, EC 3.1.3.12
   alpha,alpha'-trehalose 6-mycolate + phosphate <=> 6-O-mycolyl-trehalose-6-phosphate + H2O  (intracellular)
   Genes: MetaCyc_GHRZ_1011_MONOMER

472. MNXR24228_i, EC 3.5.1.28
   GlcNAc-1,6-anhMurNAc-L-Ala-γ-D-Glu-DAP-D-Ala + H2O <=> N-acetyl-β-D-glucosamine(anhydrous)-N-acetylmuramate + L-alanyl-gamma-D-glutamyl-meso-diaminopimelate-D-alanine  (intracellular)
   Genes: MetaCyc_GHRZ_132_MONOMER

473. MNXR24435_i, EC 3.1.3.12
   trehalose-cis-keto-mono-mycolate + phosphate <=> 6-O-cis-keto-mycolyl-trehalose-6-phosphate + H2O  (intracellular)
   Genes: MetaCyc_GHRZ_1011_MONOMER

474. MNXR24194_i, EC 5.99.1.-
   a DNA segment <=> a DNA segment in reverse orientation  (intracellular)
   Genes: MetaCyc_GHRZ_128_MONOMER or MetaCyc_GHRZ_129_MONOMER

475. MNXR63995_i
   actinorhodin intermediate <=> 2 Dihydrokalafungin  (intracellular)

476. MNXR63993_i, EC 2.3.1.-
   octaketide <=> a (1'-hydroxy-3',5'-dioxo-2'-(3''-oxobutanoyl)cyclohexyl)-3,5-dioxohexanethioate-[PKS-acp]  (intracellular)

477. MNXR63871_i
   ADP + single-stranded DNA + phosphate <=> a supercoiled duplex DNA + ATP  (intracellular)
   Genes: MetaCyc_GHRZ_275_MONOMER or MetaCyc_GHRZ_971_MONOMER or MetaCyc_GHRZ_1344_MONOMER or MetaCyc_GHRZ_1349_MONOMER or MetaCyc_GHRZ_1350_MONOMER or MetaCyc_GHRZ_1414_MONOMER or MetaCyc_GHRZ_1520_MONOMER or MetaCyc_GHRZ_1638_MONOMER or MetaCyc_GHRZ_1796_MONOMER or MetaCyc_GHRZ_2297_MONOMER

478. cutin hydrolase, EC 3.1.1.74
   H2O + cutins <=> a cutin monomer  (intracellular)
   Genes: MetaCyc_GHRZ_2182_MONOMER
   KEGG R05793

479. MNXR49662_i, EC 3.2.1.4
   cellodextrin <=> cellulose + H2O  (intracellular)
   Genes: MetaCyc_GHRZ_703_MONOMER or MetaCyc_GHRZ_1082_MONOMER or MetaCyc_GHRZ_2143_MONOMER

480. 1,2-diacyl-sn-glycerol-3-diphosphate phosphohydrolase, EC 3.1.3.81
   H2O + 1,2-diacyl-sn-glycerol 3-diphosphate <=> H(+) + a 1,2-diacylglycerol-3-phosphate + phosphate  (intracellular)
   Genes: MetaCyc_GHRZ_2032_MONOMER
   KEGG R09644

481. MNXR61700_i, EC 3.2.1.18
   H2O + a sialyloligosaccharide <=> an oligosaccharide + N-acetylneuraminate  (intracellular)
   Genes: MetaCyc_GHRZ_2003_MONOMER

482. MNXR61854_i, EC 4.1.3.3
   pyruvate + N-acetyl-alpha-D-mannosamine <=> N-acetylneuraminate  (intracellular)
   Genes: MetaCyc_GHRZ_2048_MONOMER

483. MNXR62778_i
   H(+) + H2O + N-methylmyosmine <=> H(+) + pseudooxynicotine  (intracellular)

484. MNXR62773_i
   4 H(+) + Blue pigment <=> 2 6,3-dihydroxy-2-pyridinone  (intracellular)

485. MNXR62775_i
   H2O + 6,3-dihydroxy-2-pyridinone <=> 2-oxoglutaramate  (intracellular)

486. MNXR62774_i
   H(+) + 6,3-dihydroxy-2-pyridinone <=> 6,3-dihydroxy-2-pyridinone  (intracellular)

487. MNXR20792_i
   (S)-4,5-dihydroxypentane-2,3-dione <=> (2S,4S)-2-methyl-2,4-dihydroxydihydrofuran-3-one  (intracellular)

488. MNXR20794_i
   H2O + (2S,4S)-2-methyl-2,4-dihydroxydihydrofuran-3-one <=> (2S,4S)-2-methyl-2,3,3,4-tetrahydroxytetrahydrofuran  (intracellular)

489. MNXR22557_i
   pyruvate + hydroxylamine <=> H2O + pyruvate oxime  (intracellular)

490. MNXR22398_i
   2,3-diketogulonate <=> 2-carboxy-L-xylonolactone  (intracellular)

491. MNXR22399_i
   H2O + 2-carboxy-L-xylonolactone <=> H(+) + 2-carboxy-L-threo-pentonate  (intracellular)

492. MNXR62124_i
   (S)-4,5-dihydroxypentane-2,3-dione <=> (2R,4S)-2-methyl-2,4-dihydroxydihydrofuran-3-one  (intracellular)

493. MNXR62125_i
   H2O + (2R,4S)-2-methyl-2,4-dihydroxydihydrofuran-3-one <=> (2R,4S)-2-methyltetrahydrofuran-2,3,3,4-tetrol  (intracellular)

494. MNXR20037_i, EC 5.3.3.14
   a cis-Δ3-decenoyl-[acp] <=> a trans-Δ2-decenoyl-[acp]  (intracellular)

495. MNXR22400_i
   cyclic- 3,4-O-oxalyl-L-threonate <=> cyclic-2,3-O-oxalyl-L-threonate  (intracellular)

496. MNXR49336_i, EC 5.2.1.8
   peptidylproline (ω = 180) <=> peptidylproline (ω = 0)  (intracellular)
   Genes: MetaCyc_GHRZ_780_MONOMER or MetaCyc_GHRZ_1422_MONOMER or MetaCyc_GHRZ_1629_MONOMER or MetaCyc_GHRZ_2208_MONOMER

497. MNXR22956_i, EC 4.2.1.17
   a cis-2-enoyl-CoA + H2O <=> a (3R)-3-hydroxyacyl-CoA  (intracellular)
   Genes: MetaCyc_GHRZ_1940_MONOMER

498. MNXR22911_i, EC 4.2.1.119
   H2O + a trans-2-enoyl-CoA <=> a (3R)-3-hydroxyacyl-CoA  (intracellular)
   Genes: MetaCyc_GHRZ_1940_MONOMER

499. MNXR21330_i, EC 4.2.1.17
   H2O + 4-coumaroyl-CoA <=> 3-(4-hydroxyphenyl)-3-hydroxy-propionyl-CoA  (intracellular)
   Genes: MetaCyc_GHRZ_1940_MONOMER

500. MNXR20333_i, EC 4.2.1.17, 4.2.1.74
   H2O + a trans-2-enoyl-CoA <=> a (3S)-3-hydroxyacyl-CoA  (intracellular)
   Genes: MetaCyc_GHRZ_1940_MONOMER

501. MNXR22117_i, EC 3.2.1.23
   H2O + XLXG xyloglucan oligosaccharide <=> beta-D-galactose + XXXG xyloglucan oligosaccharide  (intracellular)
   Genes: MetaCyc_GHRZ_1737_MONOMER

502. MNXR8754_i, EC 5.1.3.3, 5.1.3.-
   beta-D-galactose <=> alpha-D-galactose  (intracellular)
   Genes: MetaCyc_GHRZ_1064_MONOMER or MetaCyc_GHRZ_2101_MONOMER

503. MNXR20373_i, EC 2.7.1.6
   H(+) + alpha-D-galactose 1-phosphate(2-) + ADP <=> ATP + alpha-D-galactose  (intracellular)
   Genes: MetaCyc_GHRZ_2241_MONOMER

504. MNXR22118_i, EC 3.2.1.23
   2 H2O + XLLG xyloglucan oligosaccharide <=> 2 beta-D-galactose + XXXG xyloglucan oligosaccharide  (intracellular)
   Genes: MetaCyc_GHRZ_1737_MONOMER

505. MNXR61892_i, EC 3.2.1.108, 3.2.1.23
   H2O + alpha-lactose <=> beta-D-glucose + beta-D-galactose  (intracellular)
   Genes: MetaCyc_GHRZ_1737_MONOMER

506. MNXR39730_i, EC 2.4.1.25
   beta-D-glucose + alpha-maltotetraose <=> alpha-maltotriose + beta-maltose  (intracellular)
   Genes: MetaCyc_GHRZ_1719_MONOMER

507. MNXR62566_i, EC 2.4.1.25
   linear maltodextrin + alpha-D-glucose <=> linear maltodextrin + beta-maltose  (intracellular)
   Genes: MetaCyc_GHRZ_1719_MONOMER

508. 1,4-alpha-D-Glucan:orthophosphate alpha-D-glucosyltransferase, EC 2.4.1.1
   linear maltodextrin + phosphate <=> linear maltodextrin + alpha-D-glucose 1-phosphate(2-)  (intracellular)
   Genes: MetaCyc_GHRZ_82_MONOMER
   KEGG R01821, R06050

509. D-Glucose-1-phosphate phosphohydrolase, EC 3.1.3.10
   H2O + alpha-D-glucose 1-phosphate(2-) <=> D-glucopyranose + phosphate  (intracellular)
   KEGG R00304

510. MNXR62592_i, EC 2.4.1.25
   alpha-maltotriose + glucan <=> D-glucopyranose + glucan  (intracellular)
   Genes: MetaCyc_GHRZ_1719_MONOMER

511. MNXR37313_i
   beta-D-glucose 1-phosphate(2-) <=> alpha-D-glucose 1-phosphate(2-)  (intracellular)

512. MNXR61973_i, EC 2.4.1.1
   limit dextrin + alpha-D-glucose 1-phosphate(2-) <=> glycogen + phosphate  (intracellular)
   Genes: MetaCyc_GHRZ_82_MONOMER

513. MNXR61970_i, EC 2.4.1.18
   alpha-D-glucose <=> glycogen  (intracellular)
   Genes: MetaCyc_GHRZ_1163_MONOMER

514. MNXR22897_i, EC 2.4.1.18
   glycogen <=> a glucosylated glycogenin  (intracellular)

515. MNXR37145_i, EC 2.4.1.1
   alpha-maltotetraose + alpha-D-glucose 1-phosphate(2-) <=> glycogen + phosphate  (intracellular)
   Genes: MetaCyc_GHRZ_82_MONOMER

516. MNXR37629_i, EC 2.4.1.1
   a long-linear glucan + phosphate <=> a long-linear glucan + alpha-D-glucose 1-phosphate(2-)  (intracellular)
   Genes: MetaCyc_GHRZ_82_MONOMER

517. MNXR22483_i, EC 2.4.1.25
   a long-linear glucan + alpha-D-glucose <=> a short glucan  (intracellular)
   Genes: MetaCyc_GHRZ_1719_MONOMER

518. MNXR37560_i, EC 2.4.1.1
   a linear malto-oligosaccharide + phosphate <=> a linear malto-oligosaccharide + alpha-D-glucose 1-phosphate(2-)  (intracellular)
   Genes: MetaCyc_GHRZ_82_MONOMER

519. MNXR37839_i, EC 2.4.1.1
   alpha-D-glucose 1-phosphate(2-) <=> a debranched limit dextrin + phosphate  (intracellular)
   Genes: MetaCyc_GHRZ_82_MONOMER

520. MNXR63884_i, EC 3.2.1.33
   H2O + limit dextrin <=> alpha-maltotetraose + a debranched limit dextrin  (intracellular)
   Genes: MetaCyc_GHRZ_1167_MONOMER

521. MNXR39737_i, EC 2.4.1.1
   alpha-maltotriose + alpha-D-glucose 1-phosphate(2-) <=> alpha-maltotetraose + phosphate  (intracellular)
   Genes: MetaCyc_GHRZ_82_MONOMER

522. MNXR63885_i, EC 2.4.1.1
   phosphate + alpha-D-glucose <=> alpha-D-glucose 1-phosphate(2-) + alpha-D-glucose  (intracellular)
   Genes: MetaCyc_GHRZ_82_MONOMER

523. MNXR61972_i, EC 2.4.1.21
   ADP + alpha-D-glucose <=> ADP-D-glucose + alpha-D-glucose  (intracellular)
   Genes: MetaCyc_GHRZ_698_MONOMER

524. MNXR14470_i, EC 3.2.1.-, 3.2.1.20, 3.2.1.3
   H2O + nigerose <=> 2 alpha-D-glucose  (intracellular)
   Genes: MetaCyc_GHRZ_1082_MONOMER

525. MNXR63373_i, EC 2.4.1.18
   alpha-D-glucose <=> starch  (intracellular)
   Genes: MetaCyc_GHRZ_1163_MONOMER

526. MNXR39720_i, EC 3.2.1.20
   H2O + alpha-maltotriose <=> beta-maltose + alpha-D-glucose  (intracellular)

527. MNXR36980_i, EC 5.4.99.16
   alpha,alpha-trehalose <=> beta-maltose  (intracellular)
   Genes: MetaCyc_GHRZ_1165_MONOMER

528. MNXR22870_i, EC 2.4.1.-
   H(+) + alpha,alpha-trehalose 6-phosphate(2-) + ADP <=> alpha-D-glucose 6-phosphate(2-) + ADP-D-glucose  (intracellular)

529. MNXR61575_i, EC 2.4.1.36
   H(+) + alpha-D-glucose 6-phosphate(2-) + GDP-D-glucose <=> H(+) + GDP(2-) + alpha,alpha-trehalose 6-phosphate(2-)  (intracellular)

530. MNXR63988_i, EC 1.17.4.-
   H2O + dGDP + an oxidized NrdH glutaredoxin-like protein <=> GDP(2-) + a reduced NrdH glutaredoxin-like protein  (intracellular)

531. MNXR62119_i, EC 1.17.4.-
   CDP + an oxidized NrdH glutaredoxin-like protein <=> H2O + dCDP + a reduced NrdH glutaredoxin-like protein  (intracellular)

532. MNXR63986_i, EC 1.17.4.-
   UDP + a reduced NrdH glutaredoxin-like protein <=> H2O + dUDP + an oxidized NrdH glutaredoxin-like protein  (intracellular)

533. MNXR63987_i, EC 1.17.4.-
   H2O + dADP + an oxidized NrdH glutaredoxin-like protein <=> ADP + a reduced NrdH glutaredoxin-like protein  (intracellular)

534. MNXR55552_i, EC 2.7.6.5
   H(+) + guanosine 3',5'-bis(diphosphate) + AMP <=> ATP + GDP(2-)  (intracellular)
   Genes: MetaCyc_GHRZ_1217_MONOMER

535. 3-Ketolactose galactohydrolase, EC 3.2.1.23
   H2O + 3'-ketolactose <=> beta-D-glucose + 3-keto-beta-D-galactose  (intracellular)
   Genes: MetaCyc_GHRZ_1737_MONOMER
   KEGG R04783, R06144

536. MNXR22116_i, EC 3.2.1.23
   H2O + XXLG xyloglucan oligosaccharide <=> beta-D-galactose + XXXG xyloglucan oligosaccharide  (intracellular)
   Genes: MetaCyc_GHRZ_1737_MONOMER

537. MNXR61701_i, EC 3.2.1.23
   H2O + a beta-D-galactoside <=> beta-D-galactose + a non galactosylated galactose acceptor  (intracellular)
   Genes: MetaCyc_GHRZ_1737_MONOMER

538. MNXR10776_i, EC 3.1.1.13, 3.1.1.2, 3.1.1.3
   H(+) + butyrate + 1,2-dibutyrin <=> tributyrin + H2O  (intracellular)
   Genes: MetaCyc_GHRZ_1839_MONOMER or MetaCyc_GHRZ_1840_MONOMER or MetaCyc_GHRZ_2142_MONOMER

539. MNXR63914_i, EC 3.2.1.-
   alpha-lactose <=> beta-(1->6)-galactobiose  (intracellular)
   Genes: MetaCyc_GHRZ_1737_MONOMER

540. MNXR62631_i, EC 3.1.1.3
   H2O + a dietary all-trans-retinyl ester <=> oleate + all-trans-retinol  (intracellular)
   Genes: MetaCyc_GHRZ_1839_MONOMER or MetaCyc_GHRZ_1840_MONOMER or MetaCyc_GHRZ_2142_MONOMER

541. MNXR56429_i, EC 3.1.3.3
   H(+) + serine zwitterion + phosphate <=> H(+) + O-phosphonatooxyserine(2-) + H2O  (intracellular)
   Genes: MetaCyc_GHRZ_2100_MONOMER

542. MNXR24139_i, EC 3.2.2.23
   an AP(apurinic or apyrimidinic) site created by glycosylic bond cleavage <=> a damaged DNA (purine or pyrimidine)  (intracellular)
   Genes: MetaCyc_GHRZ_1495_MONOMER or MetaCyc_GHRZ_1646_MONOMER

543. beta-Lactamhydrolase, EC 3.5.2.6
   beta-lactam + H2O <=> a substituted β-amino acid  (intracellular)
   Genes: MetaCyc_GHRZ_1189_MONOMER or MetaCyc_GHRZ_1565_MONOMER
   KEGG R03743

544. MNXR62083_i, EC 2.4.2.2
   H(+) + pyrimidine nucleoside + phosphate <=> alpha-D-ribose 1-phosphate(2-) + pyrimidine nucleobase  (intracellular)
   Genes: MetaCyc_GHRZ_1404_MONOMER

545. MNXR9190_i, EC 5.4.99.25
   a tRNA pseudouridine55 <=> a tRNA uridine55  (intracellular)
   Genes: MetaCyc_GHRZ_1423_MONOMER

546. MNXR63859_i, EC 3.1.11.5
   double-stranded DNA <=> a 5'-phosphooligonucleotide  (intracellular)
   Genes: MetaCyc_GHRZ_1345_MONOMER or MetaCyc_GHRZ_1346_MONOMER or MetaCyc_GHRZ_1347_MONOMER

547. MNXR9339_i, EC 3.1.3.73
   H2O + adenosylcobalamin 5'-phosphate <=> adenosylcobalamin + phosphate  (intracellular)

548. MNXR20567_i, EC 2.7.1.59
   H(+) + N-acetyl-D-glucosamine 6-phosphate + ADP <=> N-acetyl-beta-D-glucosamine + ATP  (intracellular)
   Genes: MetaCyc_GHRZ_783_MONOMER

549. MNXR19472_i, EC 2.4.1.211
   beta-D-Galp-(1->3)-D-GlcpNAc + phosphate <=> N-acetyl-beta-D-glucosamine + alpha-D-galactose 1-phosphate(2-)  (intracellular)
   Genes: MetaCyc_GHRZ_85_MONOMER

550. MNXR62102_i, EC 2.5.1.17
   ATP + cob(I)yrinate a,c-diamide <=> adenosylcob(III)yrinate a,c-diamide + triphosphate(4-)  (intracellular)
   Genes: MetaCyc_GHRZ_467_MONOMER or MetaCyc_GHRZ_1290_MONOMER

551. MNXR62606_i, EC 3.1.1.29
   H2O + Asn-tRNA(Asn) <=> 2 H(+) + L-asparagine zwitterion + tRNA(Asn)  (intracellular)
   Genes: MetaCyc_GHRZ_582_MONOMER

552. MNXR24324_i, EC 3.1.13.1
   AMP + RNase II substrate with no poly-A tail <=> RNase II poly-A substrate mRNA  (intracellular)
   Genes: MetaCyc_GHRZ_791_MONOMER or MetaCyc_GHRZ_1141_MONOMER

553. MNXR20655_i, EC 1.8.4.-
   2 glutathione + an oxidized glutaredoxin <=> glutathione disulfide(2-) + a reduced glutaredoxin  (intracellular)

554. MNXR63918_i, EC 3.1.2.-
   H2O + 3-trans,5-cis-tetradecadienoyl-CoA <=> H(+) + CoA + 3-trans,5-cis-tetradecadienoate  (intracellular)
   Genes: MetaCyc_GHRZ_1079_MONOMER

555. MNXR2316_i, EC 6.3.3.2
   (6R)-5,10-methenyltetrahydrofolate + ADP + phosphate <=> (6S)-5-formyltetrahydrofolate(2-) + ATP  (intracellular)
   Genes: MetaCyc_GHRZ_535_MONOMER

556. MNXR64197_i, EC 3.1.2.2
   H2O + a 2,3,4-saturated fatty acyl CoA <=> H(+) + CoA + a 2,3,4-saturated fatty acid  (intracellular)

557. MNXR19655_i, EC 3.1.22.4
   DNA combined with exogenous DNA to form a recombinational junction <=> resolution of recombinational junction formation of two intact strands  (intracellular)
   Genes: MetaCyc_GHRZ_1209_MONOMER

558. MNXR61842_i, EC 6.3.1.10
   H(+) + adenosylcobinamide + ADP + phosphate <=> 1-amino-propan-2-ol + ATP + adenosylcobyrate  (intracellular)
   Genes: MetaCyc_GHRZ_448_MONOMER

559. MNXR63873_i, EC 2.7.7.-
   single-stranded DNA <=> a short RNA Segment  (intracellular)
   Genes: MetaCyc_GHRZ_1005_MONOMER

560. MNXR4586_i, EC 2.7.1.16, 2.7.1.47
   H(+) + D-ribulose 5-phosphate(2-) + ADP <=> ATP + D-ribulose  (intracellular)

561. MNXR62032_i, EC 5.1.99.1
   (S)-methylmalonyl-CoA <=> (R)-methylmalonyl-CoA  (intracellular)
   Genes: MetaCyc_GHRZ_1156_MONOMER

562. R03979, EC 3.1.8.1
   H2O + aryl dialkyl phosphate <=> phenol + dialkyl phosphate  (intracellular)
   Genes: MetaCyc_GHRZ_928_MONOMER
   KEGG R03979

563. AMINOPARATHION-PHOSPHATASE-RXN
   amino-parathion: C10H16NO3PS + H2O <=> H(+) + diethylthiophosphate + 4-aminophenol  (intracellular)
   Genes: MetaCyc_GHRZ_928_MONOMER

564. MNXR23433_i, EC 3.1.8.1
   H2O + parathion-methyl <=> 2 H(+) + dimethylthiophosphate + 4-nitrophenolate  (intracellular)
   Genes: MetaCyc_GHRZ_928_MONOMER

565. MNXR19906_i, EC 3.4.21.88
   cleaved repressor LexA <=> repressor LexA  (intracellular)
   Genes: MetaCyc_GHRZ_1072_MONOMER

566. MNXR63919_i
   3-trans,5-cis-tetradecadienoyl-CoA <=> 2-trans,5-cis-tetradecadienoyl-CoA  (intracellular)

567. MNXR24269_i
   H2O + 2-trans,5-cis-tetradecadienoyl-CoA <=> 3-hydroxy-5-cis-tetradecenoyl-CoA  (intracellular)
   Genes: MetaCyc_GHRZ_1940_MONOMER

568. MNXR2850_i, EC 5.3.1.12
   D-galacturonate <=> D-tagaturonate  (intracellular)
   Genes: MetaCyc_GHRZ_2387_MONOMER

569. MNXR48354_i, EC 5.4.99.12
   a tRNA pseudouridine38-40 <=> a tRNA uridine38-40  (intracellular)
   Genes: MetaCyc_GHRZ_1532_MONOMER or MetaCyc_GHRZ_1851_MONOMER

570. ATP:1,6-anhydro-N-acetylmuramate 6-phosphotransferase, EC 2.7.1.170
   H2O + 1,6-anhydro-N-acetyl-beta-muramate + ATP <=> H(+) + N-acetyl-beta-muramate 6-phosphate + ADP  (intracellular)
   KEGG R09640

571. MNXR24138_i, EC 4.2.99.18
   a DNA containing a apyrimidinic site <=> a damaged DNA pyrimidine  (intracellular)
   Genes: MetaCyc_GHRZ_268_MONOMER

572. MNXR62122_i, EC 2.7.1.16
   H(+) + L-xylulose 5-phosphate(2-) + ADP <=> L(or D)-ribulose + ATP  (intracellular)
   Genes: MetaCyc_GHRZ_2375_MONOMER

573. MNXR11325_i, EC 2.7.8.26
   H(+) + GMP(3-) + adenosylcobalamin 5'-phosphate <=> adenosylcobinamide-GDP + alpha-ribazole 5'-phosphate(2-)  (intracellular)
   Genes: MetaCyc_GHRZ_472_MONOMER

574. MNXR20028_i, EC 4.2.99.18
   a 3'-terminal unsaturated sugar + a 5'-phosphopolynucleotide <=> a DNA containing abasic site  (intracellular)
   Genes: MetaCyc_GHRZ_268_MONOMER

575. MNXR5448_i, EC 2.7.1.16
   H(+) + ADP + L-ribulose 5-phosphate(2-) <=> ATP + L-ribulose  (intracellular)

576. MNXR61981_i, EC 4.2.2.1
   hyaluronate <=> 4-deoxy-beta-D-gluc-4-enuronosyl-(1->3)-N-acetyl-D-galactosamine  (intracellular)
   Genes: MetaCyc_GHRZ_412_MONOMER

577. MNXR24146_i
   DNA with G-A mismatch <=> DNA with removed adenine mismatch leaving an AP site  (intracellular)
   Genes: MetaCyc_GHRZ_341_MONOMER

578. MNXR36979_i, EC 5.1.3.9
   N-acyl-D-glucosamine 6-phosphate <=> an N-acyl-D-mannosamine 6-phosphate  (intracellular)
   Genes: MetaCyc_GHRZ_339_MONOMER

579. MNXR61838_i, EC 5.99.1.3
   ATP + double-stranded DNA <=> a negatively supercoiled DNA + ADP + phosphate  (intracellular)
   Genes: MetaCyc_GHRZ_398_MONOMER or MetaCyc_GHRZ_1095_MONOMER or MetaCyc_GHRZ_1319_MONOMER or MetaCyc_GHRZ_1366_MONOMER or MetaCyc_GHRZ_2150_MONOMER or MetaCyc_GHRZ_9_MONOMER or MetaCyc_GHRZ_10_MONOMER

580. MNXR20040_i, EC 5.99.1.2
   a negatively supercoiled DNA <=> a relaxed DNA  (intracellular)
   Genes: MetaCyc_GHRZ_1095_MONOMER or MetaCyc_GHRZ_285_MONOMER

581. MNXR62226_i, EC 4.1.2.25
   glycolaldehyde + 2-amino-6-(hydroxymethyl)-7,8-dihydropteridin-4-ol <=> 7,8-dihydromonapterin  (intracellular)
   Genes: MetaCyc_GHRZ_316_MONOMER

582. BIOMASS_REACTION
   glycine + L-tyrosine zwitterion + L-aspartate(1-) + L-lysinium(1+) + L-threonine zwitterion + L-isoleucine zwitterion + L-leucine zwitterion + L-valine zwitterion + L-argininium(1+) + L-asparagine zwitterion + glutamate(1-) + L-glutamine zwitterion + L-proline + L-histidine zwitterion + L-alanine zwitterion + L-serine + L-cysteine zwitterion + L-methionine zwitterion + L-phenylalanine + L-tryptophan zwitterion + AMP + GMP(3-) + CMP + UMP(2-) + dAMP + dGMP(2-) + dCMP(2-) + dTMP + glycogen + ATP => ADP + phosphate + biomass  (biomass)

583. MNXR19827_i, EC 3.4.11.-, 3.4.11.2, 3.4.21.-
   polypeptide <=> 2 polypeptide  (intracellular)
   Genes: MetaCyc_GHRZ_1652_MONOMER or MetaCyc_GHRZ_2028_MONOMER

584. MNXR20651_i, EC 2.7.4.1
   ATP + long chain polyphosphate <=> long chain polyphosphate + ADP  (intracellular)
   Genes: MetaCyc_GHRZ_382_MONOMER or MetaCyc_GHRZ_1238_MONOMER